Transport, solvent extrusion in an organism or community that the file does not name
Subsystem of SRR9221938.asm1 (Gibbons-Lab/2021_microbiome_course_data), a genome-scale metabolic model of an organism or community that the file does not name. It holds 4 reactions and 3 genes.
The model file names no subsystems; reactions are grouped by the subsystem or pathway that their identifiers have in BiGG, VMH, KEGG or MetaCyc, so a group may be only a fragment of its pathway.

reaction | equation | compartment | EC | gene rule | PMID
IND3ACtpp: Indole 3 acetic acid export  periplasm | H+ [periplasm] + Indole 3 acetate [cytosol] -> H+ [cytosol] + Indole 3 acetate [periplasm] | several | - | k141_175_31 | -
INDOLEt5: Indole transport out via proton antiport  cytosolexternal | H+ [periplasm] + Indole [cytosol] -> H+ [cytosol] + Indole [extracellular space] | several | - | k141_124_28 | -
PEALtabc: Phenylethanol extrusiont via ABC system | ATP [cytosol] + H2O [cytosol] + Phenylethyl alcohol [cytosol] -> ADP [cytosol] + H+ [cytosol] + Phenylethyl alcohol [extracellular space] + Phosphate [cytosol] | several | - | k141_25_46 | -
TOLt5: Toluene  transport out via proton antiport  cytosolexternal | H+ [periplasm] + Toluene [cytosol] -> H+ [cytosol] + Toluene [extracellular space] | several | - | k141_124_28 | -

Genes: k141_175_31, k141_124_28, k141_25_46